Ubiquinone and other terpenoid-quinone biosynthesis in Campylobacter jejuni jejuni M1
Subsystem of AGORA 1.03 Campylobacter jejuni jejuni M1, a genome-scale metabolic model of Campylobacter jejuni jejuni M1. It holds 19 reactions and 1 gene.

1. Chorismate pyruvate lyase (CHRPL), EC 4.1.3.40
   chorismate -> 4-hydroxybenzoate + pyruvate  (cytosol)

2. Hydroxybenzoate octaprenyltransferase (HBZOPT), EC 2.5.1.39
   4-hydroxybenzoate + all-trans-Octaprenyl diphosphate -> 3-Octaprenyl-4-hydroxybenzoate + Diphosphate  (cytosol)

3. Octaprenyl-hydroxybenzoate decarboxylase (OPHBDC), EC 4.1.1.98
   3-Octaprenyl-4-hydroxybenzoate + H+ -> 2-Octaprenylphenol + CO2  (cytosol)

4. 2-Octaprenylphenol hydroxylase (anaerobic) (OPHHX3)
   2-Octaprenylphenol + 2 ATP + 3 H2O + NAD+ -> 2-Octaprenyl-6-hydroxyphenol + 2 ADP + 3 H+ + NADH + 2 phosphate  (cytosol)

5. 2-octaprenyl-6-hydroxyphenol methylase (OHPHM), EC 2.1.1.222
   2-Octaprenyl-6-hydroxyphenol + S-Adenosyl-L-methionine -> 2-Octaprenyl-6-methoxyphenol + S-Adenosyl-L-homocysteine + H+  (cytosol)

6. 2-octaprenyl-6-methoxyphenol hydroxylase (anaerobic) (OMPHHX3)
   2-Octaprenyl-6-methoxyphenol + 2 ATP + 3 H2O + NAD+ -> 2-Octaprenyl-6-methoxy-1,4-benzoquinol + 2 ADP + 3 H+ + NADH + 2 phosphate  (cytosol)

7. 2-Octaprenyl-6-methoxy-benzoquinol methylase (OMBZLM), EC 2.1.1.201
   2-Octaprenyl-6-methoxy-1,4-benzoquinol + S-Adenosyl-L-methionine -> 2-Octaprenyl-3-methyl-6-methoxy- 1,4-benzoquinol + S-Adenosyl-L-homocysteine + H+  (cytosol)

8. 2-Octaprenyl-3-methyl-6-methoxy-1,4-benzoquinol hydroxylase (anaerobic) (OMMBLHX3)
   2-Octaprenyl-3-methyl-6-methoxy- 1,4-benzoquinol + 2 ATP + 3 H2O + NAD+ -> 2-Octaprenyl-3-methyl-5-hydroxy-6-methoxy-1,4-benzoquinol + 2 ADP + 3 H+ + NADH + 2 phosphate  (cytosol)

9. 3-Dimethylubiquinonol 3-methyltransferase (DMQMT), EC 2.1.1.64
   2-Octaprenyl-3-methyl-5-hydroxy-6-methoxy-1,4-benzoquinol + S-Adenosyl-L-methionine -> S-Adenosyl-L-homocysteine + H+ + Ubiquinol-8  (cytosol)

10. S-adenosylmethione:2-demthylmenaquinone methyltransferase (menaquinone 7), reversed (AMMQT7rev)
   S-Adenosyl-L-homocysteine + H+ + Menaquinone 7 -> 2-Demethylmenaquinone 7 + S-Adenosyl-L-methionine  (cytosol)

11. 1,4-dihydroxy-2-naphthoate polyprenyltransferase (DHNAOT7)
   2-Demethylmenaquinone 7 + CO2 + NADH + Diphosphate -> 1,4-Dihydroxy-2-naphthoate + all-trans-Heptaprenyl diphosphate + NAD+  (cytosol)

12. 1,4-dihydroxy-2-naphthoate octaprenyltransferase (DHNAOT4), EC 2.5.1.74
   1,4-Dihydroxy-2-naphthoate + H+ + all-trans-Octaprenyl diphosphate -> 2-Demethylmenaquinol 8 + CO2 + Diphosphate  (cytosol)

13. S-adenosylmethione:2-demthylmenaquinone methyltransferase (menaquinone 8) (AMMQT8r)
   2-Demethylmenaquinone 8 + S-Adenosyl-L-methionine <-> S-Adenosyl-L-homocysteine + H+ + Menaquinone 8  (cytosol)
   Genes: 645464.7.peg.305

14. 2-heptaprenyl-1,4-naphthoquinone methyltransferase (EC 2.1.1.163) (PHYQS)
   S-Adenosyl-L-methionine + Demethylphylloquinone <-> S-Adenosyl-L-homocysteine + H+ + phylloquinone  (cytosol)
   Genes: 645464.7.peg.305 or 645464.7.peg.305

15. 2 succinyl 6 hydroxy 2 4 cyclohexadiene 1 carboxylate synthase (2S6HCC)
   2-Oxoglutarate + H+ + Isochorismate <-> 2-Succinyl-6-hydroxy-2,4-cyclohexadiene-1-carboxylate + CO2 + pyruvate  (cytosol)

16. O-succinylbenzoate-CoA synthase (SUCBZS), EC 4.2.1.113
   2-Succinyl-6-hydroxy-2,4-cyclohexadiene-1-carboxylate -> H2O + o-Succinylbenzoate  (cytosol)

17. o-succinylbenzoate-CoA ligase (SUCBZL), EC 6.2.1.26
   ATP + CoA + o-Succinylbenzoate -> AMP + Diphosphate + O-Succinylbenzoyl-CoA  (cytosol)

18. naphthoate synthase (NPHS), EC 4.1.3.36
   O-Succinylbenzoyl-CoA -> CoA + 1,4-Dihydroxy-2-naphthoate  (cytosol)

19. isochorismate synthase (ICHORS), EC 5.4.4.2
   chorismate <-> Isochorismate  (cytosol)